A KEGG organism pathway
Organism: Microbacterium sp. SGAir0570 (Prokaryotes > Bacteria > Actinomycetota > Microbacterium)
Projected from a reference pathway through KEGG orthologs, so not all of it need apply to this organism.

Reaction sequence 1:
(1) Pyruvate => (S)-2-Acetolactate. (S)-2-Acetolactate + CO2 <=> 2 Pyruvate (R00226, EC 2.2.1.6). Catalysed by acetolactate synthase I/II/III large subunit: C1N74_03255, C1N74_05505, C1N74_07235; acetolactate synthase I/III small subunit: C1N74_07240.
(2) (S)-2-Acetolactate <=> 3-Hydroxy-3-methyl-2-oxobutanoic acid (R05071, EC 1.1.1.86). Catalysed by ketol-acid reductoisomerase: C1N74_07245.
(3) 3-Hydroxy-3-methyl-2-oxobutanoic acid => (R)-2,3-Dihydroxy-3-methylbutanoate. (R)-2,3-Dihydroxy-3-methylbutanoate + NADP+ <=> 3-Hydroxy-3-methyl-2-oxobutanoic acid + NADPH + H+ (R04440, EC 1.1.1.86). Catalysed by ketol-acid reductoisomerase: C1N74_07245.
  Alternative to steps 2-3: (S)-2-Acetolactate => (R)-2,3-Dihydroxy-3-methylbutanoate. (R)-2,3-Dihydroxy-3-methylbutanoate + NADP+ <=> (S)-2-Acetolactate + NADPH + H+ (R04439, EC 1.1.1.86). Catalysed by ketol-acid reductoisomerase: C1N74_07245.
(4) (R)-2,3-Dihydroxy-3-methylbutanoate => 3-Methyl-2-oxobutanoic acid. (R)-2,3-Dihydroxy-3-methylbutanoate <=> 3-Methyl-2-oxobutanoic acid + H2O (R04441, EC 4.2.1.9). Catalysed by dihydroxy-acid dehydratase: ilvD (C1N74_07230).
(5) 3-Methyl-2-oxobutanoic acid <=> L-Valine. L-Valine + 2-Oxoglutarate <=> 3-Methyl-2-oxobutanoic acid + L-Glutamate (R01214, EC 2.6.1.42). Catalysed by branched-chain amino acid aminotransferase: C1N74_07285.
(6) New starting compound: 2-Oxobutanoate => (S)-2-Aceto-2-hydroxybutanoate. Pyruvate + 2-Oxobutanoate <=> (S)-2-Aceto-2-hydroxybutanoate + CO2 (R08648, EC 2.2.1.6). Catalysed by acetolactate synthase I/II/III large subunit: C1N74_03255, C1N74_05505, C1N74_07235; acetolactate synthase I/III small subunit: C1N74_07240.
(7) (S)-2-Aceto-2-hydroxybutanoate <=> (R)-3-Hydroxy-3-methyl-2-oxopentanoate (R05069, EC 1.1.1.86). Catalysed by ketol-acid reductoisomerase: C1N74_07245.
(8) (R)-3-Hydroxy-3-methyl-2-oxopentanoate => (R)-2,3-Dihydroxy-3-methylpentanoate. (R)-2,3-Dihydroxy-3-methylpentanoate + NADP+ <=> (R)-3-Hydroxy-3-methyl-2-oxopentanoate + NADPH + H+ (R05068, EC 1.1.1.86). Catalysed by ketol-acid reductoisomerase: C1N74_07245.
(9) (R)-2,3-Dihydroxy-3-methylpentanoate => (S)-3-Methyl-2-oxopentanoic acid. (R)-2,3-Dihydroxy-3-methylpentanoate <=> (S)-3-Methyl-2-oxopentanoic acid + H2O (R05070, EC 4.2.1.9). Catalysed by dihydroxy-acid dehydratase: ilvD.
(10) (S)-3-Methyl-2-oxopentanoic acid <=> L-Isoleucine. L-Isoleucine + 2-Oxoglutarate <=> (S)-3-Methyl-2-oxopentanoic acid + L-Glutamate (R02199, EC 2.6.1.42). Catalysed by branched-chain amino acid aminotransferase: C1N74_07285.

Reaction sequence 2:
(1) Oxaloacetate + Acetyl-CoA => Citrate. Citrate + CoA <=> Acetyl-CoA + H2O + Oxaloacetate (R00351, EC 2.3.3.1, 2.3.3.5). Catalysed by citrate synthase: C1N74_08910; 2-methylcitrate synthase: C1N74_02375.
(2) Citrate => Isocitrate. Citrate <=> cis-Aconitate + H2O (R01325, EC 4.2.1.3). Catalysed by aconitate hydratase: acnA (C1N74_06615). Then: Isocitrate <=> cis-Aconitate + H2O (R01900, EC 4.2.1.3). Catalysed by aconitate hydratase: acnA. Alternatively: Citrate <=> Isocitrate (R01324, EC 4.2.1.3). Catalysed by aconitate hydratase: acnA.
(3) Isocitrate => 2-Oxoglutarate. Isocitrate + NADP+ <=> Oxalosuccinate + NADPH + H+ (R01899, EC 1.1.1.42). Catalysed by isocitrate dehydrogenase: C1N74_12660. Then: Oxalosuccinate <=> 2-Oxoglutarate + CO2 (R00268, EC 1.1.1.42). Catalysed by isocitrate dehydrogenase: C1N74_12660. Alternatively: Isocitrate + NADP+ <=> 2-Oxoglutarate + CO2 + NADPH + H+ (R00267, EC 1.1.1.42). Catalysed by isocitrate dehydrogenase: C1N74_12660.

Reaction sequence 3:
(1) L-Glutamate => N-Acetyl-L-glutamate. Acetyl-CoA + L-Glutamate <=> CoA + N-Acetyl-L-glutamate (R00259, EC 2.3.1.1). Catalysed by amino-acid N-acetyltransferase: C1N74_14615; glutamate N-acetyltransferase / amino-acid N-acetyltransferase: C1N74_05335.
(2) N-Acetyl-L-glutamate => N-Acetyl-L-glutamate 5-phosphate. ATP + N-Acetyl-L-glutamate <=> ADP + N-Acetyl-L-glutamate 5-phosphate (R02649, EC 2.7.2.8). Catalysed by acetylglutamate kinase: argB (C1N74_05340).
(3) N-Acetyl-L-glutamate 5-phosphate => N-Acetyl-L-glutamate 5-semialdehyde. N-Acetyl-L-glutamate 5-semialdehyde + Orthophosphate + NADP+ <=> N-Acetyl-L-glutamate 5-phosphate + NADPH + H+ (R03443, EC 1.2.1.38). Catalysed by N-acetyl-gamma-glutamyl-phosphate reductase: C1N74_05330.
(4) N-Acetyl-L-glutamate 5-semialdehyde => N-Acetylornithine. N-Acetylornithine + 2-Oxoglutarate <=> N-Acetyl-L-glutamate 5-semialdehyde + L-Glutamate (R02283, EC 2.6.1.11). Catalysed by acetylornithine/N-succinyldiaminopimelate aminotransferase: C1N74_05345.
(5) N-Acetylornithine => L-Ornithine. N-Acetylornithine + L-Glutamate <=> L-Ornithine + N-Acetyl-L-glutamate (R02282, EC 2.3.1.35). Catalysed by glutamate N-acetyltransferase / amino-acid N-acetyltransferase: C1N74_05335.

Reaction sequence 4:
(1) 3-Methyl-2-oxobutanoic acid + Acetyl-CoA => alpha-Isopropylmalate. alpha-Isopropylmalate + CoA <=> Acetyl-CoA + 3-Methyl-2-oxobutanoic acid + H2O (R01213, EC 2.3.3.13). Catalysed by 2-isopropylmalate synthase: leuA (C1N74_08360), C1N74_10285.
(2) alpha-Isopropylmalate => (2R,3S)-3-Isopropylmalate. alpha-Isopropylmalate <=> 2-Isopropylmaleate + H2O (R03968, EC 4.2.1.33). Catalysed by 3-isopropylmalate/(R)-2-methylmalate dehydratase large subunit: leuC (C1N74_07400); 3-isopropylmalate/(R)-2-methylmalate dehydratase small subunit: leuD (C1N74_07405). Then: (2R,3S)-3-Isopropylmalate <=> 2-Isopropylmaleate + H2O (R04001, EC 4.2.1.33). Catalysed by 3-isopropylmalate/(R)-2-methylmalate dehydratase large subunit: leuC; 3-isopropylmalate/(R)-2-methylmalate dehydratase small subunit: leuD.
(3) (2R,3S)-3-Isopropylmalate => 4-Methyl-2-oxopentanoate. (2R,3S)-3-Isopropylmalate + NAD+ <=> (2S)-2-Isopropyl-3-oxosuccinate + NADH + H+ (R04426, EC 1.1.1.85). Catalysed by 3-isopropylmalate dehydrogenase: C1N74_07280. Then: 4-Methyl-2-oxopentanoate + CO2 <=> (2S)-2-Isopropyl-3-oxosuccinate (R01652). Non-enzymatic.

Reaction sequence 5 (genes listed for only part of it):
(1) Pyruvate => (R)-2-Methylmalate. Reaction R07399. No gene is listed for this step.
(2) (R)-2-Methylmalate => 2-Methylmaleate. (R)-2-Methylmalate <=> 2-Methylmaleate + H2O (R03896, EC 4.2.1.35). Catalysed by 3-isopropylmalate/(R)-2-methylmalate dehydratase large subunit: leuC; 3-isopropylmalate/(R)-2-methylmalate dehydratase small subunit: leuD.
(3) 2-Methylmaleate => D-erythro-3-Methylmalate. 2-Methylmaleate + H2O <=> D-erythro-3-Methylmalate (R03898, EC 4.2.1.35). Catalysed by 3-isopropylmalate/(R)-2-methylmalate dehydratase large subunit: leuC; 3-isopropylmalate/(R)-2-methylmalate dehydratase small subunit: leuD.
(4) D-erythro-3-Methylmalate => 2-Oxobutanoate. 2-Oxobutanoate + CO2 + NADH + H+ <=> D-erythro-3-Methylmalate + NAD+ (R00994, EC 1.1.1.85). Catalysed by 3-isopropylmalate dehydrogenase: C1N74_07280.

Further reactions:
  L-Aspartate => 4-Phospho-L-aspartate. ATP + L-Aspartate <=> ADP + 4-Phospho-L-aspartate (R00480, EC 2.7.2.4). Catalysed by aspartate kinase: C1N74_11115.
  4-Phospho-L-aspartate => L-Aspartate 4-semialdehyde. L-Aspartate 4-semialdehyde + Orthophosphate + NADP+ <=> 4-Phospho-L-aspartate + NADPH + H+ (R02291, EC 1.2.1.11). Catalysed by aspartate-semialdehyde dehydrogenase: C1N74_11095.
  2-Oxoglutarate <=> L-Glutamate. L-Alanine + 2-Oxoglutarate <=> Pyruvate + L-Glutamate (R00258, EC 2.6.1.2). Catalysed by alanine-synthesizing transaminase: C1N74_11950.
  Links 2-Oxoglutarate + L-Phenylalanine and L-Glutamate + Phenylpyruvate. L-Phenylalanine + 2-Oxoglutarate <=> Phenylpyruvate + L-Glutamate (R00694, EC 2.6.1.1). Catalysed by aspartate aminotransferase: C1N74_04230.
  Links 2-Oxoglutarate + L-Tyrosine and L-Glutamate + 3-(4-Hydroxyphenyl)pyruvate. L-Tyrosine + 2-Oxoglutarate <=> 3-(4-Hydroxyphenyl)pyruvate + L-Glutamate (R00734, EC 2.6.1.1). Catalysed by aspartate aminotransferase: C1N74_04230.
  2-Oxoglutarate => Succinyl-CoA. 2-Oxoglutarate + CoA + NAD+ <=> Succinyl-CoA + CO2 + NADH + H+ (R08549, EC 1.2.1.105). Catalysed by dihydrolipoyl dehydrogenase: lpdA (C1N74_05690), lpdA (C1N74_06530); multifunctional 2-oxoglutarate metabolism enzyme: kgd (C1N74_11880).
  2-Oxoadipate => Glutaryl-CoA. 2-Oxoadipate + CoA + NAD+ <=> Glutaryl-CoA + CO2 + NADH + H+ (R01933, EC 1.2.1.-). Catalysed by dihydrolipoyl dehydrogenase: lpdA.
  Pyruvate => Acetyl-CoA. Pyruvate + CoA + NAD+ <=> Acetyl-CoA + CO2 + NADH + H+ (R00209, EC 1.2.1.104). Catalysed by pyruvate dehydrogenase E1 component: aceE (C1N74_06355); dihydrolipoyl dehydrogenase: lpdA; pyruvate dehydrogenase E2 component (dihydrolipoyllysine-residue acetyltransferase): sucB (C1N74_06525).
  3-Methyl-2-oxobutanoic acid => 2-Methylpropanoyl-CoA. 3-Methyl-2-oxobutanoic acid + CoA + NAD+ <=> 2-Methylpropanoyl-CoA + CO2 + NADH + H+ (R01210, EC 1.2.1.25). Catalysed by 2-oxoisovalerate dehydrogenase E1 component subunit alpha: C1N74_15185; 2-oxoisovalerate dehydrogenase E1 component subunit beta: C1N74_15180; dihydrolipoyl dehydrogenase: lpdA; 2-oxoisovalerate dehydrogenase E2 component (dihydrolipoyl transacylase): C1N74_15175.
  2-Oxobutanoate <=> (S)-2-Aminobutanoate. (S)-2-Aminobutanoate + 2-Oxoglutarate <=> 2-Oxobutanoate + L-Glutamate (R10991, EC 2.6.1.42). Catalysed by branched-chain amino acid aminotransferase: C1N74_07285.
  (S)-3-Methyl-2-oxopentanoic acid => (S)-2-Methylbutanoyl-CoA. (S)-3-Methyl-2-oxopentanoic acid + CoA + NAD+ <=> (S)-2-Methylbutanoyl-CoA + CO2 + NADH + H+ (R03171, EC 1.2.1.25). Catalysed by 2-oxoisovalerate dehydrogenase E1 component subunit alpha: C1N74_15185; 2-oxoisovalerate dehydrogenase E1 component subunit beta: C1N74_15180; dihydrolipoyl dehydrogenase: lpdA; 2-oxoisovalerate dehydrogenase E2 component (dihydrolipoyl transacylase): C1N74_15175.
  Oxaloacetate <=> L-Aspartate. L-Aspartate + 2-Oxoglutarate <=> Oxaloacetate + L-Glutamate (R00355, EC 2.6.1.1). Catalysed by aspartate aminotransferase: C1N74_04230.
  alpha-Isopropylmalate => (2R,3S)-3-Isopropylmalate. (2R,3S)-3-Isopropylmalate <=> alpha-Isopropylmalate (R10170, EC 4.2.1.33). Catalysed by 3-isopropylmalate/(R)-2-methylmalate dehydratase large subunit: leuC; 3-isopropylmalate/(R)-2-methylmalate dehydratase small subunit: leuD.
  (2R,3S)-3-Isopropylmalate => 4-Methyl-2-oxopentanoate. (2R,3S)-3-Isopropylmalate + NAD+ <=> 4-Methyl-2-oxopentanoate + CO2 + NADH + H+ (R10052, EC 1.1.1.85). Catalysed by 3-isopropylmalate dehydrogenase: C1N74_07280.
  4-Methyl-2-oxopentanoate <=> L-Leucine. L-Leucine + 2-Oxoglutarate <=> 4-Methyl-2-oxopentanoate + L-Glutamate (R01090, EC 2.6.1.42). Catalysed by branched-chain amino acid aminotransferase: C1N74_07285.
  4-Methyl-2-oxopentanoate => 3-Methylbutanoyl-CoA. 4-Methyl-2-oxopentanoate + CoA + NAD+ <=> 3-Methylbutanoyl-CoA + CO2 + NADH + H+ (R01651, EC 1.2.1.25). Catalysed by 2-oxoisovalerate dehydrogenase E1 component subunit alpha: C1N74_15185; 2-oxoisovalerate dehydrogenase E1 component subunit beta: C1N74_15180; dihydrolipoyl dehydrogenase: lpdA; 2-oxoisovalerate dehydrogenase E2 component (dihydrolipoyl transacylase): C1N74_15175.
  2-(2'-Methylthio)ethylmalic acid <=> 3-(2'-Methylthio)ethylmalic acid (R08620, EC 4.2.1.170). Catalysed by 3-isopropylmalate/(R)-2-methylmalate dehydratase large subunit: leuC.
  Links 2-Oxo-5-methylthiopentanoic acid and Homomethionine. 2-Oxo-5-methylthiopentanoic acid + L-Amino acid <=> Homomethionine + 2-Oxo acid (R08622, EC 2.6.1.-). Catalysed by branched-chain amino acid aminotransferase: C1N74_07285.
  2-(3'-Methylthio)propylmalic acid <=> 3-(3'-Methylthio)propylmalic acid (R08624, EC 4.2.1.170). Catalysed by 3-isopropylmalate/(R)-2-methylmalate dehydratase large subunit: leuC.
  Links 2-Oxo-6-methylthiohexanoic acid and Dihomomethionine. 2-Oxo-6-methylthiohexanoic acid + L-Amino acid <=> Dihomomethionine + 2-Oxo acid (R08626, EC 2.6.1.-). Catalysed by branched-chain amino acid aminotransferase: C1N74_07285.
  2-(4'-Methylthio)butylmalic acid <=> 3-(4'-Methylthio)butylmalic acid (R08628, EC 4.2.1.170). Catalysed by 3-isopropylmalate/(R)-2-methylmalate dehydratase large subunit: leuC.
  2-(5'-Methylthio)pentylmalic acid <=> 3-(5'-Methylthio)pentylmalic acid (R08634, EC 4.2.1.170). Catalysed by 3-isopropylmalate/(R)-2-methylmalate dehydratase large subunit: leuC.
  2-(6'-Methylthio)hexylmalic acid <=> 3-(6'-Methylthio)hexylmalic acid (R08641, EC 4.2.1.170). Catalysed by 3-isopropylmalate/(R)-2-methylmalate dehydratase large subunit: leuC.
  2-(7'-Methylthio)heptylmalic acid <=> 3-(7'-Methylthio)heptylmalic acid (R08645, EC 4.2.1.170). Catalysed by 3-isopropylmalate/(R)-2-methylmalate dehydratase large subunit: leuC.

This pathway is 2-Oxocarboxylic acid metabolism - Microbacterium sp. SGAir0570.
KEGG pathway mics01210
Class: Pathway map

2-Oxocarboxylic acids, also called 2-oxo acids and alpha-keto acids, are the most elementary set of metabolites that includes pyruvate (2-oxopropanoate), 2-oxobutanoate, oxaloacetate (2-oxosuccinate) and 2-oxoglutarate. This diagram illustrates the architecture of chain extension and modification reaction modules for 2-oxocarboxylic acids. The chain extension module RM001 is a tricarboxylic pathway where acetyl-CoA derived carbon is used to extend the chain length by one. The chain modification modules RM002 (including RM032) and RM033, together with a reductive amination step (RC00006 or RC00036), generate basic and branched-chain amino acids, respectively. The modification module RM030 is used in the biosynthesis of glucosinolates, a class of plant secondary metabolites, for conversion to oxime followed by addition of thio-glucose moiety. Furthermore, the chain extension from 2-oxoadipate to 2-oxosuberate is followed by coenzyme B biosynthesis in methonogenic archaea.

Modules complete in this genome:
  Valine/isoleucine biosynthesis, pyruvate => valine / 2-oxobutanoate => isoleucine (M00019)
  Ornithine biosynthesis, glutamate => ornithine (M00028)
  Citrate cycle, first carbon oxidation, oxaloacetate => 2-oxoglutarate (M00010)
  Citrate cycle, second carbon oxidation, 2-oxoglutarate => oxaloacetate (M00011)
  Leucine biosynthesis, 2-oxoisovalerate => 2-oxoisocaproate (M00432)
  Pyruvate oxidation, pyruvate => acetyl-CoA (M00307)
